Path2Models BMID000000141660: Arachidonic acid metabolism
Organism: Staphylococcus aureus (strain COL)
3 reactions and 3 genes.
The model assigns no subsystems; reactions are grouped by the KEGG pathway of their KEGG reaction, so a group may be only a fragment of its pathway. Arrows are two-way because the pipeline did not curate directions.

reaction | equation | compartment | EC | gene rule | PMID
MNXR17089_i: Glutathione: 15-HPETE oxidoreductase | 15(S)-HPETE(1-) + 2 glutathione <=> glutathione disulfide(2-) + H2O + 15(S)-HETE(1-) | intracellular | 1.11.1.9 | SACOL1325 or SACOL2641 | -
MNXR60350_i: Glutathione: 5-HPETE oxidoreductase | 2 glutathione + 5(S)-HPTE <=> glutathione disulfide(2-) + H2O + 5-hydroxy-6E,8Z,11Z,14Z-icosatetraenoate | intracellular | 1.11.1.9 | SACOL1325 or SACOL2641 | -
MNXR59551_i: (5-Glutamyl)-peptide:amino-acid 5-glutamyltransferase | H(+) + an L-amino acid + leukotriene C4 <=> 5-L-glutamyl amino acid + leukotriene D4 | intracellular | 2.3.2.2 | SACOL0188 | -